KBase model GCF_000015725.1: Porphyrin and chlorophyll metabolism
Organism: Methylibium petroleiphilum PM1
35 reactions and 38 genes.
The model file names no subsystems; reactions are grouped by the subsystem or pathway that their identifiers have in BiGG, VMH, KEGG or MetaCyc, so a group may be only a fragment of its pathway.

1. Uroporphyrinogen I carboxy-lyase (rxn03384_c0), EC 4.1.1.37
   4 H+ + UroporphyrinogenI ⇌ 4 CO2 + CoproporphyrinogenI  (cytosol)
   Genes: MPE_RS00650
   KEGG R04972

2. cobalt-precorrin-4 methyltransferase (rxn04048_c0), EC 2.1.1.133
   S-Adenosyl-L-methionine + Cobalt-precorrin 4 ⇌ S-Adenosyl-homocysteine + H+ + Cobalt-precorrin 5  (cytosol)
   Genes: MPE_RS21825 and MPE_RS21655
   KEGG R05810

3. S-Adenosyl-L-methionine:precorrin-4 C20-methyltransferase (rxn02775_c0), EC 2.1.1.130
   S-Adenosyl-L-methionine + Precorrin 2 ⇌ S-Adenosyl-homocysteine + H+ + Precorrin 3A  (cytosol)
   Genes: MPE_RS21680 and MPE_RS21850
   KEGG R03948

4. S-adenosyl-L-methionine:precorrin-4 C11 methyltransferase (rxn03514_c0), EC 2.1.1.133
   S-Adenosyl-L-methionine + Precorrin 4 ⇌ S-Adenosyl-homocysteine + H+ + Precorrin 5  (cytosol)
   Genes: MPE_RS21825 and MPE_RS21655
   KEGG R05181

5. 5-aminolevulinate hydro-lyase (adding 5-aminolevulinate and cyclizing; porphobilinogen-forming) (rxn00029_c0), EC 4.2.1.24
   2 5-Aminolevulinate → 2 H2O + H+ + Porphobilinogen  (cytosol)
   Genes: MPE_RS01525
   KEGG R00036

6. porphobilinogen:(4-[2-carboxyethyl]-3-[carboxymethyl]pyrrol-2-yl)methyltransferase (hydrolysing) (rxn00060_c0), EC 2.5.1.61, 4.3.1.8
   H2O + 4 Porphobilinogen → 4 NH3 + Hydroxymethylbilane  (cytosol)
   Genes: MPE_RS15145
   KEGG R00084

7. Hydroxymethylbilane hydro-lyase(cyclizing) (rxn02264_c0), EC 4.2.1.75
   Hydroxymethylbilane ⇌ H2O + UroporphyrinogenIII  (cytosol)
   Genes: MPE_RS15140
   KEGG R03165

8. Uroporphyrinogen-III carboxy-lyase (rxn02288_c0), EC 4.1.1.37
   4 H+ + UroporphyrinogenIII ⇌ 4 CO2 + CoproporphyrinogenIII  (cytosol)
   Genes: MPE_RS00650
   KEGG R03197

9. coproporphyrinogen-III:S-adenosyl-L-methionine oxidoreductase(decarboxylating) (rxn04704_c0), EC 1.3.98.3, 1.3.99.22
   2 S-Adenosyl-L-methionine + CoproporphyrinogenIII ⇌ 2 CO2 + 2 L-Methionine + ProtoporphyrinogenIX + 2 5'-Deoxyadenosine  (cytosol)
   Genes: MPE_RS12455
   KEGG R06895

10. Coproporphyrinogen:oxygen oxidoreductase(decarboxylating) (rxn02303_c0), EC 1.3.3.3
   O2 + 2 H+ + CoproporphyrinogenIII ⇌ 2 H2O + 2 CO2 + ProtoporphyrinogenIX  (cytosol)
   Genes: MPE_RS06745
   KEGG R03220

11. Protoporphyrinogen-IX:oxygen oxidoreductase (rxn02304_c0), EC 1.3.3.4
   3 O2 + 2 ProtoporphyrinogenIX → 6 H2O + 2 Protoporphyrin  (cytosol)
   KEGG R03222

12. protoheme ferro-lyase (protoporphyrin-forming) (rxn00224_c0), EC 4.99.1.1
   Protoporphyrin + Fe2+ ⇌ Heme + 2 H+  (cytosol)
   Genes: MPE_RS12585
   KEGG R00310

13. protoheme IX farnesyltransferase (rxn08707_c0), EC 2.5.1.-
   H2O + Heme + Farnesyldiphosphate ⇌ PPi + H+ + hemeO  (cytosol)
   Genes: MPE_RS16015
   KEGG R07411

14. L-threonine-O-3-phosphate carboxy-lyase (rxn04385_c0), EC 4.1.1.81
   H+ + L-Threonine phosphate → CO2 + (R)-1-Aminopropan-2-yl phosphate  (cytosol)
   Genes: MPE_RS22035
   KEGG R06530

15. adenosylcobyric acid:(R)-1-aminopropan-2-yl phosphate ligase (rxn04384_c0), EC 6.3.1.10
   ATP + (R)-1-Aminopropan-2-yl phosphate + Adenosylcobyric acid ⇌ ADP + Phosphate + H+ + Adenosyl cobinamide phosphate  (cytosol)
   Genes: MPE_RS22030
   KEGG R06529

16. Adenosyl cobinamide kinase (rxn03536_c0), EC 2.7.1.156
   ATP + Adenosyl cobinamide ⇌ ADP + H+ + Adenosyl cobinamide phosphate  (cytosol)
   Genes: MPE_RS22005 and MPE_RS11650
   KEGG R05221

17. Adenosyl cobinamide phosphate guanyltransferase (rxn03537_c0), EC 2.7.7.62
   GTP + Adenosyl cobinamide phosphate ⇌ PPi + H+ + Adenosylcobinamide-GDP  (cytosol)
   Genes: MPE_RS22005 and MPE_RS11650
   KEGG R05222

18. Adenosylcobalamin 5'-phosphate synthase (rxn03538_c0), EC 2.7.8.26
   alpha-Ribazole + Adenosylcobinamide-GDP ⇌ H+ + GMP + Calomide  (cytosol)
   Genes: MPE_RS11620 and MPE_RS22050
   KEGG R05223

19. rxn04413 (rxn04413_c0), EC 2.7.1.156
   GTP + Adenosyl cobinamide ⇌ GDP + H+ + Adenosyl cobinamide phosphate  (cytosol)
   Genes: MPE_RS22005 and MPE_RS11650
   KEGG R06558

20. (S)-4-Amino-5-oxopentanoate 4,5-aminomutase (rxn01629_c0), EC 5.4.3.8
   5-Aminolevulinate ⇌ L-Glutamate1-semialdehyde  (cytosol)
   Genes: MPE_RS16120
   KEGG R02272

21. L-glutamate-semialdehyde: NADP+ oxidoreductase(L-glutamyl-tRNA(Glu)-forming) (rxn06591_c0), EC 1.2.1.70
   NADPH + H+ + L-Glutamyl-tRNA-Glu ⇌ NADP + L-Glutamate1-semialdehyde + tRNA-Glu  (cytosol)
   Genes: MPE_RS02635
   KEGG R04109

22. L-Glutamate:tRNA(Glu) ligase (AMP-forming) (rxn06937_c0), EC 6.1.1.17, 6.1.1.24
   ATP + L-Glutamate + tRNA-Glu → PPi + AMP + H+ + L-Glutamyl-tRNA-Glu  (cytosol)
   Genes: MPE_RS10845
   KEGG R05578

23. precorrin-8X methylmutase (rxn04052_c0), EC 5.4.1.2, 5.4.99.60
   2 H+ + Cobalt-precorrin 8 ⇌ Cobyrinate  (cytosol)
   Genes: MPE_RS21665 and MPE_RS21835
   KEGG R05814

24. cob(II)yrinic acid-a,c-diamide:FMN oxidoreductase (rxn11650_c0), EC 1.16.8.1
   FMNH2 + 2 Cob(II)yrinate diamide ⇌ FMN + 3 H+ + 2 Cob(I)yrinate diamide  (cytosol)
   Genes: MPE_RS21895 and MPE_RS21725
   KEGG R05218

25. ATP:cob(I)yrinic acid-a,c-diamide Cobeta-adenosyltransferase (rxn03535_c0), EC 2.5.1.17
   ATP + H+ + Cob(I)yrinate diamide ⇌ Triphosphate + Adenosyl cobyrinate diamide  (cytosol)
   Genes: MPE_RS22025
   KEGG R05220

26. ATP:cobinamide Cobeta-adenosyltransferase (rxn05029_c0), EC 2.5.1.17
   ATP + H+ + Cobinamide ⇌ Triphosphate + Adenosyl cobinamide  (cytosol)
   Genes: MPE_RS22025
   KEGG R07268

27. adenosylcobyric acid:(R)-1-aminopropan-2-ol ligase (ADP-forming) (rxn05054_c0), EC 6.3.1.10
   ATP + 1-Aminopropan-2-ol + Adenosylcobyric acid ⇌ ADP + Phosphate + H+ + Adenosyl cobinamide  (cytosol)
   Genes: MPE_RS22030
   KEGG R07302

28. adenosylcobyric acid synthase (glutamine-hydrolysing) (rxn03540_c0), EC 6.3.5.10
   4 H2O + 4 ATP + 4 L-Glutamine + Adenosyl cobyrinate diamide ⇌ 4 ADP + 4 Phosphate + 4 L-Glutamate + 4 H+ + Adenosylcobyric acid  (cytosol)
   Genes: MPE_RS11630 and MPE_RS22040
   KEGG R05225

29. Fe(II):oxygen oxidoreductase (rxn00056_c0), EC 1.16.3.1
   O2 + 4 H+ + 4 Fe2+ ⇌ 2 H2O + 4 fe3  (cytosol)
   Genes: MPE_RS18900
   KEGG R00078

30. Nicotinate-nucleotide:dimethylbenzimidazole phospho-D-ribosyltransferase (rxn02897_c0), EC 2.4.2.21
   Nicotinate ribonucleotide + Dimethylbenzimidazole ⇌ H+ + Niacin + alpha-Ribazole 5'-phosphate  (cytosol)
   Genes: MPE_RS15775 and MPE_RS22045 and MPE_RS11625
   KEGG R04148

31. alpha-ribazole 5-phosphate phosphatase (rxn03150_c0), EC 3.1.3.73
   H2O + alpha-Ribazole 5'-phosphate → Phosphate + alpha-Ribazole  (cytosol)
   Genes: MPE_RS09820 and MPE_RS22055 and MPE_RS11615
   KEGG R04594

32. Precorrin 8X 11,12-methylmutase (rxn03512_c0), EC 5.4.1.2, 5.4.99.61
   3 H+ + Precorrin 8 ⇌ Hydrogenobyrinate  (cytosol)
   Genes: MPE_RS21665 and MPE_RS21835
   KEGG R05177

33. S-Adenosyl-L-methionine:uroporphyrin-III C-methyltransferase (rxn02774_c0), EC 1.3.1.76
   NAD + Precorrin 2 → NADH + 2 H+ + Sirohydrochlorin  (cytosol)
   KEGG R03947

34. sirohydrochlorin cobalt-lyase (rxn04045_c0), EC 4.99.1.3
   Co2+ + Sirohydrochlorin ⇌ 2 H+ + Cobalt-precorrin 2  (cytosol)
   Genes: MPE_RS21660 and MPE_RS21830 and MPE_RS09795
   KEGG R05807

35. S-Adenosyl-L-methionine:uroporphyrin-III C-methyltransferase (rxn02056_c0), EC 4.99.1.4
   Sirohydrochlorin + Fe2+ → 2 H+ + Siroheme  (cytosol)
   KEGG R02864